Metabolic pathways - Anaerocolumna cellulosilytica (part 1 of 6)
KEGG pathway acel01100
Organism: Anaerocolumna cellulosilytica (Prokaryotes > Bacteria > Clostridia > Anaerocolumna)
The steps and any description are KEGG's general ones. This genome's genes are matched to them by orthology.
Class: Pathway map

Fatty acid biosynthesis, elongation (module M00083, complete in this genome)
(1) Acetyl-[acyl-carrier protein] + Malonyl-[acyl-carrier protein] <=> Acetoacetyl-[acp]. Acetyl-[acyl-carrier protein] + Malonyl-[acyl-carrier protein] <=> Acetoacetyl-[acp] + CO2 + Acyl-carrier protein (R04355, EC 2.3.1.179). Catalysed by 3-oxoacyl-[acyl-carrier-protein] synthase II: acsn021_07690, acsn021_07710, fabF (acsn021_36830).
(2) Acetoacetyl-[acp] <=> (3R)-3-Hydroxybutanoyl-[acyl-carrier protein]. (3R)-3-Hydroxybutanoyl-[acyl-carrier protein] + NADP+ <=> Acetoacetyl-[acp] + NADPH + H+ (R04533, EC 1.1.1.100). Catalysed by 3-oxoacyl-[acyl-carrier protein] reductase: fabG_1 (acsn021_04420), acsn021_07720, acsn021_19780, fabG_2 (acsn021_36840), fabG_3 (acsn021_37810).
(3) (3R)-3-Hydroxybutanoyl-[acyl-carrier protein] <=> But-2-enoyl-[acyl-carrier protein]. (3R)-3-Hydroxybutanoyl-[acyl-carrier protein] <=> But-2-enoyl-[acyl-carrier protein] + H2O (R04428, EC 4.2.1.59). Catalysed by 3-hydroxyacyl-[acyl-carrier-protein] dehydratase: fabZ_1 (acsn021_07700), fabZ_2 (acsn021_18910), fabZ_3 (acsn021_36810).
(4) But-2-enoyl-[acyl-carrier protein] <=> Butyryl-[acp]. Butyryl-[acp] + NAD+ <=> But-2-enoyl-[acyl-carrier protein] + NADH + H+ (R04429, EC 1.3.1.9). Catalysed by enoyl-[acyl-carrier protein] reductase II: acsn021_36860.
(5) Butyryl-[acp] + Malonyl-[acyl-carrier protein] <=> 3-Oxohexanoyl-[acp]. Butyryl-[acp] + Malonyl-[acyl-carrier protein] <=> 3-Oxohexanoyl-[acp] + CO2 + Acyl-carrier protein (R04952, EC 2.3.1.179). Catalysed by 3-oxoacyl-[acyl-carrier-protein] synthase II: acsn021_07690, acsn021_07710, fabF.
(6) 3-Oxohexanoyl-[acp] <=> (3R)-3-Hydroxyhexanoyl-[acyl-carrier protein]. (3R)-3-Hydroxyhexanoyl-[acyl-carrier protein] + NADP+ <=> 3-Oxohexanoyl-[acp] + NADPH + H+ (R04953, EC 1.1.1.100). Catalysed by 3-oxoacyl-[acyl-carrier protein] reductase: fabG_1, acsn021_07720, acsn021_19780, fabG_2, fabG_3.
(7) (3R)-3-Hydroxyhexanoyl-[acyl-carrier protein] <=> trans-Hex-2-enoyl-[acp]. (3R)-3-Hydroxyhexanoyl-[acyl-carrier protein] <=> trans-Hex-2-enoyl-[acp] + H2O (R04954, EC 4.2.1.59). Catalysed by 3-hydroxyacyl-[acyl-carrier-protein] dehydratase: fabZ_1, fabZ_2, fabZ_3.
(8) trans-Hex-2-enoyl-[acp] <=> Hexanoyl-[acp]. Hexanoyl-[acp] + NAD+ <=> trans-Hex-2-enoyl-[acp] + NADH + H+ (R04955, EC 1.3.1.9). Catalysed by enoyl-[acyl-carrier protein] reductase II: acsn021_36860.
(9) Hexanoyl-[acp] + Malonyl-[acyl-carrier protein] <=> 3-Oxooctanoyl-[acp]. Hexanoyl-[acp] + Malonyl-[acyl-carrier protein] <=> 3-Oxooctanoyl-[acp] + CO2 + Acyl-carrier protein (R04957, EC 2.3.1.179). Catalysed by 3-oxoacyl-[acyl-carrier-protein] synthase II: acsn021_07690, acsn021_07710, fabF.
(10) 3-Oxooctanoyl-[acp] <=> (3R)-3-Hydroxyoctanoyl-[acyl-carrier protein]. (3R)-3-Hydroxyoctanoyl-[acyl-carrier protein] + NADP+ <=> 3-Oxooctanoyl-[acp] + NADPH + H+ (R04536, EC 1.1.1.100). Catalysed by 3-oxoacyl-[acyl-carrier protein] reductase: fabG_1, acsn021_07720, acsn021_19780, fabG_2, fabG_3.
(11) (3R)-3-Hydroxyoctanoyl-[acyl-carrier protein] <=> trans-Oct-2-enoyl-[acp]. (3R)-3-Hydroxyoctanoyl-[acyl-carrier protein] <=> trans-Oct-2-enoyl-[acp] + H2O (R04537, EC 4.2.1.59). Catalysed by 3-hydroxyacyl-[acyl-carrier-protein] dehydratase: fabZ_1, fabZ_2, fabZ_3.
(12) trans-Oct-2-enoyl-[acp] <=> Octanoyl-[acp]. Octanoyl-[acp] + NAD+ <=> trans-Oct-2-enoyl-[acp] + NADH + H+ (R04958, EC 1.3.1.9). Catalysed by enoyl-[acyl-carrier protein] reductase II: acsn021_36860.
(13) Octanoyl-[acp] + Malonyl-[acyl-carrier protein] <=> 3-Oxodecanoyl-[acp]. Octanoyl-[acp] + Malonyl-[acyl-carrier protein] <=> 3-Oxodecanoyl-[acp] + CO2 + Acyl-carrier protein (R04960, EC 2.3.1.179). Catalysed by 3-oxoacyl-[acyl-carrier-protein] synthase II: acsn021_07690, acsn021_07710, fabF.
(14) 3-Oxodecanoyl-[acp] <=> (3R)-3-Hydroxydecanoyl-[acyl-carrier protein]. (3R)-3-Hydroxydecanoyl-[acyl-carrier protein] + NADP+ <=> 3-Oxodecanoyl-[acp] + NADPH (R04534, EC 1.1.1.100). Catalysed by 3-oxoacyl-[acyl-carrier protein] reductase: fabG_1, acsn021_07720, acsn021_19780, fabG_2, fabG_3.
(15) (3R)-3-Hydroxydecanoyl-[acyl-carrier protein] <=> trans-Dec-2-enoyl-[acp]. (3R)-3-Hydroxydecanoyl-[acyl-carrier protein] <=> trans-Dec-2-enoyl-[acp] + H2O (R04535, EC 4.2.1.59). Catalysed by 3-hydroxyacyl-[acyl-carrier-protein] dehydratase: fabZ_1, fabZ_2, fabZ_3.
(16) trans-Dec-2-enoyl-[acp] <=> Decanoyl-[acp]. Decanoyl-[acp] + NAD+ <=> trans-Dec-2-enoyl-[acp] + NADH + H+ (R04961, EC 1.3.1.9). Catalysed by enoyl-[acyl-carrier protein] reductase II: acsn021_36860.
(17) Decanoyl-[acp] + Malonyl-[acyl-carrier protein] <=> 3-Oxododecanoyl-[acp]. Decanoyl-[acp] + Malonyl-[acyl-carrier protein] <=> 3-Oxododecanoyl-[acp] + CO2 + Acyl-carrier protein (R04963, EC 2.3.1.179). Catalysed by 3-oxoacyl-[acyl-carrier-protein] synthase II: acsn021_07690, acsn021_07710, fabF.
(18) 3-Oxododecanoyl-[acp] <=> (3R)-3-Hydroxydodecanoyl-[acyl-carrier protein]. (3R)-3-Hydroxydodecanoyl-[acyl-carrier protein] + NADP+ <=> 3-Oxododecanoyl-[acp] + NADPH + H+ (R04964, EC 1.1.1.100). Catalysed by 3-oxoacyl-[acyl-carrier protein] reductase: fabG_1, acsn021_07720, acsn021_19780, fabG_2, fabG_3.
(19) (3R)-3-Hydroxydodecanoyl-[acyl-carrier protein] <=> trans-Dodec-2-enoyl-[acp]. (3R)-3-Hydroxydodecanoyl-[acyl-carrier protein] <=> trans-Dodec-2-enoyl-[acp] + H2O (R04965, EC 4.2.1.59). Catalysed by 3-hydroxyacyl-[acyl-carrier-protein] dehydratase: fabZ_1, fabZ_2, fabZ_3.
(20) trans-Dodec-2-enoyl-[acp] <=> Dodecanoyl-[acyl-carrier protein]. Dodecanoyl-[acyl-carrier protein] + NAD+ <=> trans-Dodec-2-enoyl-[acp] + NADH + H+ (R04724, EC 1.3.1.9). Catalysed by enoyl-[acyl-carrier protein] reductase II: acsn021_36860.
(21) Dodecanoyl-[acyl-carrier protein] + Malonyl-[acyl-carrier protein] <=> 3-Oxotetradecanoyl-[acp]. Dodecanoyl-[acyl-carrier protein] + Malonyl-[acyl-carrier protein] <=> 3-Oxotetradecanoyl-[acp] + CO2 + Acyl-carrier protein (R04726, EC 2.3.1.179). Catalysed by 3-oxoacyl-[acyl-carrier-protein] synthase II: acsn021_07690, acsn021_07710, fabF.
(22) 3-Oxotetradecanoyl-[acp] <=> (3R)-3-Hydroxytetradecanoyl-[acyl-carrier protein]. (3R)-3-Hydroxytetradecanoyl-[acyl-carrier protein] + NADP+ <=> 3-Oxotetradecanoyl-[acp] + NADPH + H+ (R04566, EC 1.1.1.100). Catalysed by 3-oxoacyl-[acyl-carrier protein] reductase: fabG_1, acsn021_07720, acsn021_19780, fabG_2, fabG_3.
(23) (3R)-3-Hydroxytetradecanoyl-[acyl-carrier protein] <=> trans-Tetradec-2-enoyl-[acp]. (3R)-3-Hydroxytetradecanoyl-[acyl-carrier protein] <=> trans-Tetradec-2-enoyl-[acp] + H2O (R04568, EC 4.2.1.59). Catalysed by 3-hydroxyacyl-[acyl-carrier-protein] dehydratase: fabZ_1, fabZ_2, fabZ_3.
(24) trans-Tetradec-2-enoyl-[acp] <=> Tetradecanoyl-[acp]. Tetradecanoyl-[acp] + NAD+ <=> trans-Tetradec-2-enoyl-[acp] + NADH + H+ (R04966, EC 1.3.1.9). Catalysed by enoyl-[acyl-carrier protein] reductase II: acsn021_36860.
(25) Tetradecanoyl-[acp] + Malonyl-[acyl-carrier protein] <=> 3-Oxohexadecanoyl-[acp]. Tetradecanoyl-[acp] + Malonyl-[acyl-carrier protein] <=> 3-Oxohexadecanoyl-[acp] + CO2 + Acyl-carrier protein (R04968, EC 2.3.1.179). Catalysed by 3-oxoacyl-[acyl-carrier-protein] synthase II: acsn021_07690, acsn021_07710, fabF.
(26) 3-Oxohexadecanoyl-[acp] <=> (3R)-3-Hydroxypalmitoyl-[acyl-carrier protein]. (3R)-3-Hydroxypalmitoyl-[acyl-carrier protein] + NADP+ <=> 3-Oxohexadecanoyl-[acp] + NADPH + H+ (R04543, EC 1.1.1.100). Catalysed by 3-oxoacyl-[acyl-carrier protein] reductase: fabG_1, acsn021_07720, acsn021_19780, fabG_2, fabG_3.
(27) (3R)-3-Hydroxypalmitoyl-[acyl-carrier protein] <=> trans-Hexadec-2-enoyl-[acp]. (3R)-3-Hydroxypalmitoyl-[acyl-carrier protein] <=> trans-Hexadec-2-enoyl-[acp] + H2O (R04544, EC 4.2.1.59). Catalysed by 3-hydroxyacyl-[acyl-carrier-protein] dehydratase: fabZ_1, fabZ_2, fabZ_3.
(28) trans-Hexadec-2-enoyl-[acp] <=> Hexadecanoyl-[acp]. Hexadecanoyl-[acp] + NAD+ <=> trans-Hexadec-2-enoyl-[acp] + NADH + H+ (R04969, EC 1.3.1.9). Catalysed by enoyl-[acyl-carrier protein] reductase II: acsn021_36860.

Valine/isoleucine biosynthesis, pyruvate => valine / 2-oxobutanoate => isoleucine (module M00019, complete in this genome)
(1) Pyruvate <=> (S)-2-Acetolactate. (S)-2-Acetolactate + CO2 <=> 2 Pyruvate (R00226, EC 2.2.1.6). Catalysed by acetolactate synthase I/II/III large subunit: ilvB (acsn021_21440), acsn021_23140, acsn021_37820; acetolactate synthase I/III small subunit: acsn021_23150, acsn021_33010.
(2) (S)-2-Acetolactate <=> 3-Hydroxy-3-methyl-2-oxobutanoic acid (R05071, EC 1.1.1.86). Catalysed by ketol-acid reductoisomerase: ilvC (acsn021_33000).
(3) 3-Hydroxy-3-methyl-2-oxobutanoic acid => (R)-2,3-Dihydroxy-3-methylbutanoate. (R)-2,3-Dihydroxy-3-methylbutanoate + NADP+ <=> 3-Hydroxy-3-methyl-2-oxobutanoic acid + NADPH + H+ (R04440, EC 1.1.1.86). Catalysed by ketol-acid reductoisomerase: ilvC.
- Alternative to steps 2-3: (S)-2-Acetolactate => (R)-2,3-Dihydroxy-3-methylbutanoate. (R)-2,3-Dihydroxy-3-methylbutanoate + NADP+ <=> (S)-2-Acetolactate + NADPH + H+ (R04439, EC 1.1.1.86). Catalysed by ketol-acid reductoisomerase: ilvC.
(4) (R)-2,3-Dihydroxy-3-methylbutanoate <=> 3-Methyl-2-oxobutanoic acid. (R)-2,3-Dihydroxy-3-methylbutanoate <=> 3-Methyl-2-oxobutanoic acid + H2O (R04441, EC 4.2.1.9). Catalysed by dihydroxy-acid dehydratase: ilvD (acsn021_21430), acsn021_32010.
(5) 3-Methyl-2-oxobutanoic acid <=> L-Valine. L-Valine + 2-Oxoglutarate <=> 3-Methyl-2-oxobutanoic acid + L-Glutamate (R01214, EC 2.6.1.42). Catalysed by branched-chain amino acid aminotransferase: ilvK (acsn021_34600).
(6) New starting compound: 2-Oxobutanoate <=> (S)-2-Aceto-2-hydroxybutanoate. Pyruvate + 2-Oxobutanoate <=> (S)-2-Aceto-2-hydroxybutanoate + CO2 (R08648, EC 2.2.1.6). Catalysed by acetolactate synthase I/II/III large subunit: ilvB, acsn021_23140, acsn021_37820; acetolactate synthase I/III small subunit: acsn021_23150, acsn021_33010.
(7) (S)-2-Aceto-2-hydroxybutanoate <=> (R)-3-Hydroxy-3-methyl-2-oxopentanoate (R05069, EC 1.1.1.86). Catalysed by ketol-acid reductoisomerase: ilvC.
(8) (R)-3-Hydroxy-3-methyl-2-oxopentanoate => (R)-2,3-Dihydroxy-3-methylpentanoate. (R)-2,3-Dihydroxy-3-methylpentanoate + NADP+ <=> (R)-3-Hydroxy-3-methyl-2-oxopentanoate + NADPH + H+ (R05068, EC 1.1.1.86). Catalysed by ketol-acid reductoisomerase: ilvC.
(9) (R)-2,3-Dihydroxy-3-methylpentanoate <=> (S)-3-Methyl-2-oxopentanoic acid. (R)-2,3-Dihydroxy-3-methylpentanoate <=> (S)-3-Methyl-2-oxopentanoic acid + H2O (R05070, EC 4.2.1.9). Catalysed by dihydroxy-acid dehydratase: ilvD, acsn021_32010.
(10) (S)-3-Methyl-2-oxopentanoic acid <=> L-Isoleucine. L-Isoleucine + 2-Oxoglutarate <=> (S)-3-Methyl-2-oxopentanoic acid + L-Glutamate (R02199, EC 2.6.1.42). Catalysed by branched-chain amino acid aminotransferase: ilvK.

Histidine biosynthesis, PRPP => histidine (module M00026, complete in this genome)
(1) 5-Phospho-alpha-D-ribose 1-diphosphate <=> 1-(5-Phospho-D-ribosyl)-ATP. 1-(5-Phospho-D-ribosyl)-ATP + Diphosphate <=> ATP + 5-Phospho-alpha-D-ribose 1-diphosphate (R01071, EC 2.4.2.17). Catalysed by ATP phosphoribosyltransferase: hisG (acsn021_27620); ATP phosphoribosyltransferase regulatory subunit: hisZ (acsn021_27630).
(2) 1-(5-Phospho-D-ribosyl)-ATP <=> Phosphoribosyl-AMP. 1-(5-Phospho-D-ribosyl)-ATP + H2O <=> Phosphoribosyl-AMP + Diphosphate (R04035, EC 3.6.1.31). Catalysed by phosphoribosyl-AMP cyclohydrolase / phosphoribosyl-ATP pyrophosphohydrolase: acsn021_27590.
(3) Phosphoribosyl-AMP <=> 5-(5-Phospho-D-ribosylaminoformimino)-1-(5-phosphoribosyl)-imidazole-4-carboxamide. Phosphoribosyl-AMP + H2O <=> 5-(5-Phospho-D-ribosylaminoformimino)-1-(5-phosphoribosyl)-imidazole-4-carboxamide (R04037, EC 3.5.4.19). Catalysed by phosphoribosyl-AMP cyclohydrolase / phosphoribosyl-ATP pyrophosphohydrolase: acsn021_27590.
(4) 5-(5-Phospho-D-ribosylaminoformimino)-1-(5-phosphoribosyl)-imidazole-4-carboxamide <=> N-(5'-Phospho-D-1'-ribulosylformimino)-5-amino-1-(5''-phospho-D-ribosyl)-4-imidazolecarboxamide (R04640, EC 5.3.1.16). Catalysed by phosphoribosylformimino-5-aminoimidazole carboxamide ribotide isomerase: acsn021_37920.
(5) N-(5'-Phospho-D-1'-ribulosylformimino)-5-amino-1-(5''-phospho-D-ribosyl)-4-imidazolecarboxamide <=> D-erythro-1-(Imidazol-4-yl)glycerol 3-phosphate. N-(5'-Phospho-D-1'-ribulosylformimino)-5-amino-1-(5''-phospho-D-ribosyl)-4-imidazolecarboxamide + L-Glutamine <=> D-erythro-1-(Imidazol-4-yl)glycerol 3-phosphate + 1-(5'-Phosphoribosyl)-5-amino-4-imidazolecarboxamide + L-Glutamate (R04558, EC 4.3.2.10). Catalysed by imidazole glycerol-phosphate synthase subunit HisF: hisF (acsn021_31070); imidazole glycerol-phosphate synthase subunit HisH: acsn021_31080.
(6) D-erythro-1-(Imidazol-4-yl)glycerol 3-phosphate <=> 3-(Imidazol-4-yl)-2-oxopropyl phosphate. D-erythro-1-(Imidazol-4-yl)glycerol 3-phosphate <=> 3-(Imidazol-4-yl)-2-oxopropyl phosphate + H2O (R03457, EC 4.2.1.19). Catalysed by imidazoleglycerol-phosphate dehydratase: hisB (acsn021_27600).
(7) 3-(Imidazol-4-yl)-2-oxopropyl phosphate <=> L-Histidinol phosphate. L-Histidinol phosphate + 2-Oxoglutarate <=> 3-(Imidazol-4-yl)-2-oxopropyl phosphate + L-Glutamate (R03243, EC 2.6.1.9). Catalysed by histidinol-phosphate aminotransferase: hisC (acsn021_38320).
(8) L-Histidinol phosphate <=> L-Histidinol. L-Histidinol phosphate + H2O <=> L-Histidinol + Orthophosphate (R03013, EC 3.1.3.15). Catalysed by histidinol-phosphatase (PHP family): acsn021_23950.
(9) L-Histidinol <=> L-Histidinal. L-Histidinol + NAD+ <=> L-Histidinal + NADH + H+ (R03012, EC 1.1.1.23). Catalysed by histidinol dehydrogenase: hisD (acsn021_27610).
(10) L-Histidinal <=> L-Histidine. L-Histidinal + H2O + NAD+ <=> L-Histidine + NADH + H+ (R01163, EC 1.1.1.23). Catalysed by histidinol dehydrogenase: hisD.

Glycolysis (Embden-Meyerhof pathway), glucose => pyruvate (module M00001, complete in this genome)
(1) alpha-D-Glucose <=> alpha-D-Glucose 6-phosphate. ATP + alpha-D-Glucose <=> ADP + alpha-D-Glucose 6-phosphate (R01786, EC 2.7.1.2). Catalysed by glucokinase: glcK (acsn021_05440).
(2) alpha-D-Glucose 6-phosphate <=> D-Fructose 6-phosphate (R13199, EC 5.3.1.9). Catalysed by glucose-6-phosphate isomerase: pgi (acsn021_44100).
(3) D-Fructose 6-phosphate <=> D-Fructose 1,6-bisphosphate. ATP + D-Fructose 6-phosphate <=> ADP + D-Fructose 1,6-bisphosphate (R00756, EC 2.7.1.11). Catalysed by 6-phosphofructokinase 1: pfkA (acsn021_05600); ATP-dependent phosphofructokinase / diphosphate-dependent phosphofructokinase: pfp (acsn021_44490).
(4) D-Fructose 1,6-bisphosphate <=> Glycerone phosphate + D-Glyceraldehyde 3-phosphate (R01068, EC 4.1.2.13). Catalysed by fructose-bisphosphate aldolase, class II: acsn021_03290.
(5) Glycerone phosphate <=> D-Glyceraldehyde 3-phosphate. D-Glyceraldehyde 3-phosphate <=> Glycerone phosphate (R01015, EC 5.3.1.1). Catalysed by triosephosphate isomerase (TIM): tpiA (acsn021_32510).
(6) D-Glyceraldehyde 3-phosphate <=> 3-Phospho-D-glyceroyl phosphate. D-Glyceraldehyde 3-phosphate + Orthophosphate + NAD+ <=> 3-Phospho-D-glyceroyl phosphate + NADH + H+ (R01061, EC 1.2.1.12). Catalysed by glyceraldehyde 3-phosphate dehydrogenase (phosphorylating): gapA (acsn021_32530).
(7) 3-Phospho-D-glyceroyl phosphate <=> 3-Phospho-D-glycerate. ATP + 3-Phospho-D-glycerate <=> ADP + 3-Phospho-D-glyceroyl phosphate (R01512, EC 2.7.2.3). Catalysed by phosphoglycerate kinase: pgk (acsn021_32520).
(8) 3-Phospho-D-glycerate <=> 2-Phospho-D-glycerate. 2-Phospho-D-glycerate <=> 3-Phospho-D-glycerate (R01518, EC 5.4.2.12). Catalysed by 2,3-bisphosphoglycerate-independent phosphoglycerate mutase: gpmI (acsn021_32500); 2,3-bisphosphoglycerate-independent phosphoglycerate mutase: acsn021_41930.
(9) 2-Phospho-D-glycerate <=> Phosphoenolpyruvate. 2-Phospho-D-glycerate <=> Phosphoenolpyruvate + H2O (R00658, EC 4.2.1.11). Catalysed by enolase 1/2/3: acsn021_31890, eno (acsn021_35390).
(10) Phosphoenolpyruvate <=> Pyruvate. ATP + Pyruvate <=> ADP + Phosphoenolpyruvate (R00200, EC 2.7.1.40). Catalysed by pyruvate kinase: pyk (acsn021_23200).

Cobalamin biosynthesis, cobyrinate a,c-diamide => cobalamin (module M00122, complete in this genome)
(1) Cob(II)yrinate a,c diamide <=> Adenosyl cobyrinate a,c diamide. 2 ATP + 2 Cob(II)yrinate a,c diamide + [Reduced NADPH---hemoprotein reductase] <=> 2 Triphosphate + 2 Adenosyl cobyrinate a,c diamide + [Oxidized NADPH---hemoprotein reductase] (R12184, EC 2.5.1.17). Catalysed by cob(I)alamin adenosyltransferase: acsn021_39550.
(2) Adenosyl cobyrinate a,c diamide <=> Adenosyl cobyrinate hexaamide. Adenosyl cobyrinate a,c diamide + 4 L-Glutamine + 4 ATP + 4 H2O <=> Adenosyl cobyrinate hexaamide + 4 L-Glutamate + 4 Orthophosphate + 4 ADP (R05225, EC 6.3.5.10). Catalysed by adenosylcobyric acid synthase: cobQ (acsn021_39560).
(3) Adenosyl cobyrinate hexaamide <=> Adenosyl cobinamide. ATP + Adenosyl cobyrinate hexaamide + (R)-1-Aminopropan-2-ol <=> ADP + Orthophosphate + Adenosyl cobinamide (R07302, EC 6.3.1.10). Catalysed by adenosylcobinamide-phosphate synthase: cbiB (acsn021_39580).
(4) Adenosyl cobinamide <=> Adenosyl cobinamide phosphate. Adenosyl cobinamide + ATP <=> Adenosyl cobinamide phosphate + ADP (R05221, EC 2.7.1.156). Catalysed by adenosylcobinamide kinase / adenosylcobinamide-phosphate guanylyltransferase: acsn021_39600, cobU (acsn021_39620). Alternatively: Adenosyl cobinamide + GTP <=> Adenosyl cobinamide phosphate + GDP (R06558, EC 2.7.1.156). Catalysed by adenosylcobinamide kinase / adenosylcobinamide-phosphate guanylyltransferase: acsn021_39600, cobU.
- Alternative to steps 3-4: Adenosyl cobyrinate hexaamide <=> Adenosyl cobinamide phosphate. Adenosyl cobyrinate hexaamide + D-1-Aminopropan-2-ol O-phosphate + ATP <=> Adenosyl cobinamide phosphate + ADP + Orthophosphate (R06529, EC 6.3.1.10). Catalysed by adenosylcobinamide-phosphate synthase: cbiB.
(5) Adenosyl cobinamide phosphate <=> Adenosine-GDP-cobinamide. Adenosyl cobinamide phosphate + GTP <=> Adenosine-GDP-cobinamide + Diphosphate (R05222, EC 2.7.7.62). Catalysed by adenosylcobinamide kinase / adenosylcobinamide-phosphate guanylyltransferase: acsn021_39600, cobU.
(6) New starting compound: Dimethylbenzimidazole <=> N1-(5-Phospho-alpha-D-ribosyl)-5,6-dimethylbenzimidazole. Nicotinate D-ribonucleotide + Dimethylbenzimidazole <=> Nicotinate + N1-(5-Phospho-alpha-D-ribosyl)-5,6-dimethylbenzimidazole + H+ (R04148, EC 2.4.2.21). Catalysed by nicotinate-nucleotide--dimethylbenzimidazole phosphoribosyltransferase: cobT (acsn021_39630).
(7) N1-(5-Phospho-alpha-D-ribosyl)-5,6-dimethylbenzimidazole <=> alpha-Ribazole. N1-(5-Phospho-alpha-D-ribosyl)-5,6-dimethylbenzimidazole + H2O <=> alpha-Ribazole + Orthophosphate (R04594, EC 3.1.3.73). Catalysed by alpha-ribazole phosphatase: cobC_2 (acsn021_39590).
(8) Adenosine-GDP-cobinamide + alpha-Ribazole <=> Cobamide coenzyme. Cobamide coenzyme + GMP <=> Adenosine-GDP-cobinamide + alpha-Ribazole (R05223, EC 2.7.8.26). Catalysed by adenosylcobinamide-GDP ribazoletransferase: acsn021_39610.

Riboflavin biosynthesis, plants and bacteria, GTP => riboflavin/FMN/FAD (module M00125, complete in this genome)
(1) GTP <=> 2,5-Diamino-6-(5-phospho-D-ribosylamino)pyrimidin-4(3H)-one. GTP + 4 H2O <=> Formate + 2,5-Diamino-6-(5-phospho-D-ribosylamino)pyrimidin-4(3H)-one + 2 Orthophosphate (R00425, EC 3.5.4.25). Catalysed by 3,4-dihydroxy 2-butanone 4-phosphate synthase / GTP cyclohydrolase II: ribA (acsn021_07290).
(2) 2,5-Diamino-6-(5-phospho-D-ribosylamino)pyrimidin-4(3H)-one <=> 5-Amino-6-(5'-phosphoribosylamino)uracil. 2,5-Diamino-6-(5-phospho-D-ribosylamino)pyrimidin-4(3H)-one + H2O <=> 5-Amino-6-(5'-phosphoribosylamino)uracil + Ammonia (R03459, EC 3.5.4.26). Catalysed by diaminohydroxyphosphoribosylaminopyrimidine deaminase / 5-amino-6-(5-phosphoribosylamino)uracil reductase: ribD (acsn021_07310).
(3) 5-Amino-6-(5'-phosphoribosylamino)uracil <=> 5-Amino-6-(5'-phospho-D-ribitylamino)uracil. 5-Amino-6-(5'-phospho-D-ribitylamino)uracil + NADP+ <=> 5-Amino-6-(5'-phosphoribosylamino)uracil + NADPH + H+ (R03458, EC 1.1.1.193). Catalysed by diaminohydroxyphosphoribosylaminopyrimidine deaminase / 5-amino-6-(5-phosphoribosylamino)uracil reductase: ribD.
(4) 5-Amino-6-(5'-phospho-D-ribitylamino)uracil <=> 5-Amino-6-(1-D-ribitylamino)uracil. 5-Amino-6-(5'-phospho-D-ribitylamino)uracil + H2O <=> 5-Amino-6-(1-D-ribitylamino)uracil + Orthophosphate (R07280, EC 3.1.3.104). Catalysed by 5-amino-6-(5-phospho-D-ribitylamino)uracil phosphatase: acsn021_43570.
(5) New starting compound: D-Ribulose 5-phosphate <=> L-3,4-Dihydroxybutan-2-one 4-phosphate. D-Ribulose 5-phosphate <=> L-3,4-Dihydroxybutan-2-one 4-phosphate + Formate (R07281, EC 4.1.99.12). Catalysed by 3,4-dihydroxy 2-butanone 4-phosphate synthase / GTP cyclohydrolase II: ribA.
(6) 5-Amino-6-(1-D-ribitylamino)uracil + L-3,4-Dihydroxybutan-2-one 4-phosphate <=> 6,7-Dimethyl-8-(D-ribityl)lumazine. 5-Amino-6-(1-D-ribitylamino)uracil + L-3,4-Dihydroxybutan-2-one 4-phosphate <=> 6,7-Dimethyl-8-(D-ribityl)lumazine + 2 H2O + Orthophosphate (R04457, EC 2.5.1.78). Catalysed by 6,7-dimethyl-8-ribityllumazine synthase: ribH (acsn021_07280).
(7) 6,7-Dimethyl-8-(D-ribityl)lumazine <=> Riboflavin. 2 6,7-Dimethyl-8-(D-ribityl)lumazine <=> Riboflavin + 5-Amino-6-(1-D-ribitylamino)uracil (R00066, EC 2.5.1.9). Catalysed by riboflavin synthase: ribB (acsn021_07300).
(8) Riboflavin <=> FMN. ATP + Riboflavin <=> ADP + FMN (R00549, EC 2.7.1.26). Catalysed by riboflavin kinase / FMN adenylyltransferase: ribC (acsn021_27500).
(9) FMN <=> FAD. ATP + FMN <=> Diphosphate + FAD (R00161, EC 2.7.7.2). Catalysed by riboflavin kinase / FMN adenylyltransferase: ribC.

Lysine biosynthesis, DAP aminotransferase pathway, aspartate => lysine (module M00527, complete in this genome)
(1) L-Aspartate <=> 4-Phospho-L-aspartate. ATP + L-Aspartate <=> ADP + 4-Phospho-L-aspartate (R00480, EC 2.7.2.4). Catalysed by aspartate kinase: acsn021_16360, acsn021_41920.
(2) 4-Phospho-L-aspartate <=> L-Aspartate 4-semialdehyde. L-Aspartate 4-semialdehyde + Orthophosphate + NADP+ <=> 4-Phospho-L-aspartate + NADPH + H+ (R02291, EC 1.2.1.11). Catalysed by aspartate-semialdehyde dehydrogenase: asd (acsn021_40260).
(3) L-Aspartate 4-semialdehyde <=> (2S,4S)-4-Hydroxy-2,3,4,5-tetrahydrodipicolinate. L-Aspartate 4-semialdehyde + Pyruvate <=> (2S,4S)-4-Hydroxy-2,3,4,5-tetrahydrodipicolinate + H2O (R10147, EC 4.3.3.7). Catalysed by 4-hydroxy-tetrahydrodipicolinate synthase: dapA3 (acsn021_10030), dapA2 (acsn021_19420).
(4) (2S,4S)-4-Hydroxy-2,3,4,5-tetrahydrodipicolinate <=> 2,3,4,5-Tetrahydrodipicolinate. 2,3,4,5-Tetrahydrodipicolinate + NAD+ + H2O <=> (2S,4S)-4-Hydroxy-2,3,4,5-tetrahydrodipicolinate + NADH + H+ (R04198, EC 1.17.1.8). Catalysed by 4-hydroxy-tetrahydrodipicolinate reductase: dapB (acsn021_10040). Alternatively: 2,3,4,5-Tetrahydrodipicolinate + NADP+ + H2O <=> (2S,4S)-4-Hydroxy-2,3,4,5-tetrahydrodipicolinate + NADPH + H+ (R04199, EC 1.17.1.8). Catalysed by 4-hydroxy-tetrahydrodipicolinate reductase: dapB.
(5) 2,3,4,5-Tetrahydrodipicolinate <=> LL-2,6-Diaminoheptanedioate. LL-2,6-Diaminoheptanedioate + 2-Oxoglutarate <=> 2,3,4,5-Tetrahydrodipicolinate + L-Glutamate + H2O (R07613, EC 2.6.1.83). Catalysed by LL-diaminopimelate aminotransferase: dapL (acsn021_11970).
(6) LL-2,6-Diaminoheptanedioate <=> meso-2,6-Diaminoheptanedioate (R02735, EC 5.1.1.7). Catalysed by diaminopimelate epimerase: dapF (acsn021_11960).
(7) meso-2,6-Diaminoheptanedioate <=> L-Lysine. meso-2,6-Diaminoheptanedioate <=> L-Lysine + CO2 (R00451, EC 4.1.1.20). Catalysed by diaminopimelate decarboxylase: acsn021_04990.

Methionine biosynthesis, aspartate => homoserine => methionine (module M00017, complete in this genome)
(1) L-Aspartate <=> 4-Phospho-L-aspartate. Reaction R00480 (acsn021_16360, acsn021_41920), as in step 1 of module M00527.
(2) 4-Phospho-L-aspartate <=> L-Aspartate 4-semialdehyde. Reaction R02291 (asd), as in step 2 of module M00527.
(3) L-Aspartate 4-semialdehyde <=> L-Homoserine. L-Homoserine + NAD+ <=> L-Aspartate 4-semialdehyde + NADH + H+ (R01773, EC 1.1.1.3). Catalysed by homoserine dehydrogenase: acsn021_41940. Alternatively: L-Homoserine + NADP+ <=> L-Aspartate 4-semialdehyde + NADPH + H+ (R01775, EC 1.1.1.3). Catalysed by homoserine dehydrogenase: acsn021_41940.
(4) L-Homoserine <=> O-Succinyl-L-homoserine. Succinyl-CoA + L-Homoserine <=> CoA + O-Succinyl-L-homoserine (R01777, EC 2.3.1.46). Catalysed by homoserine O-succinyltransferase/O-acetyltransferase: metA (acsn021_24650).
(5) O-Succinyl-L-homoserine <=> L-Cystathionine. O-Succinyl-L-homoserine + L-Cysteine <=> L-Cystathionine + Succinate (R03260, EC 2.5.1.48). Catalysed by cystathionine gamma-synthase: acsn021_33620.
(6) From the product of step 3: L-Homoserine <=> O-Phospho-L-homoserine. Reaction R01771. No gene is listed for this step.
(7) O-Phospho-L-homoserine <=> L-Cystathionine. Reaction R13363. No gene is listed for this step.
(8) L-Cystathionine <=> L-Homocysteine. L-Cystathionine + H2O <=> L-Homocysteine + Ammonia + Pyruvate (R01286, EC 4.4.1.13). Catalysed by cysteine-S-conjugate beta-lyase: metC (acsn021_34490); cysteine-S-conjugate beta-lyase: acsn021_33630.
(9) L-Homocysteine <=> L-Methionine. 5-Methyltetrahydrofolate + L-Homocysteine <=> Tetrahydrofolate + L-Methionine (R00946, EC 2.1.1.13). Catalysed by 5-methyltetrahydrofolate--homocysteine methyltransferase: acsn021_12790; methionine synthase / methylenetetrahydrofolate reductase (NADH): acsn021_12760.

UDP-MurNAc biosynthesis, Fru-6P => UDP-MurNAc (module M00995, complete in this genome)
(1) D-Fructose 6-phosphate <=> D-Glucosamine 6-phosphate. L-Glutamine + D-Fructose 6-phosphate <=> L-Glutamate + D-Glucosamine 6-phosphate (R00768, EC 2.6.1.16). Catalysed by glutamine---fructose-6-phosphate transaminase (isomerizing): glmS (acsn021_21600).
(2) D-Glucosamine 6-phosphate <=> alpha-D-Glucosamine 1-phosphate. alpha-D-Glucosamine 1-phosphate <=> D-Glucosamine 6-phosphate (R02060, EC 5.4.2.10). Catalysed by phosphoglucosamine mutase: glmM (acsn021_40540).
(3) alpha-D-Glucosamine 1-phosphate <=> N-Acetyl-alpha-D-glucosamine 1-phosphate. Acetyl-CoA + alpha-D-Glucosamine 1-phosphate <=> CoA + N-Acetyl-alpha-D-glucosamine 1-phosphate (R05332, EC 2.3.1.157). Catalysed by bifunctional UDP-N-acetylglucosamine pyrophosphorylase / glucosamine-1-phosphate N-acetyltransferase: acsn021_12160.
(4) N-Acetyl-alpha-D-glucosamine 1-phosphate <=> UDP-N-acetyl-alpha-D-glucosamine. UTP + N-Acetyl-alpha-D-glucosamine 1-phosphate <=> Diphosphate + UDP-N-acetyl-alpha-D-glucosamine (R00416, EC 2.7.7.23). Catalysed by bifunctional UDP-N-acetylglucosamine pyrophosphorylase / glucosamine-1-phosphate N-acetyltransferase: acsn021_12160.
(5) UDP-N-acetyl-alpha-D-glucosamine <=> UDP-N-acetyl-3-(1-carboxyvinyl)-D-glucosamine. Phosphoenolpyruvate + UDP-N-acetyl-alpha-D-glucosamine <=> UDP-N-acetyl-3-(1-carboxyvinyl)-D-glucosamine + Orthophosphate (R00660, EC 2.5.1.7). Catalysed by UDP-N-acetylglucosamine 1-carboxyvinyltransferase: murA (acsn021_28360), murA2 (acsn021_44240).
(6) UDP-N-acetyl-3-(1-carboxyvinyl)-D-glucosamine <=> UDP-N-acetylmuramate. UDP-N-acetylmuramate + NAD+ <=> UDP-N-acetyl-3-(1-carboxyvinyl)-D-glucosamine + NADH + H+ (R03191, EC 1.3.1.98). Catalysed by UDP-N-acetylmuramate dehydrogenase: murB (acsn021_05450). Alternatively: UDP-N-acetylmuramate + NADP+ <=> UDP-N-acetyl-3-(1-carboxyvinyl)-D-glucosamine + NADPH + H+ (R03192, EC 1.3.1.98). Catalysed by UDP-N-acetylmuramate dehydrogenase: murB.

Tryptophan biosynthesis, chorismate => tryptophan (module M00023, complete in this genome)
(1) Chorismate <=> Anthranilate. Chorismate + Ammonia <=> Anthranilate + Pyruvate + H2O (R00985, EC 4.1.3.27). Catalysed by anthranilate synthase component I: trpE (acsn021_21950); anthranilate synthase component II: pabA (acsn021_21960). Alternatively: Chorismate + L-Glutamine <=> Anthranilate + Pyruvate + L-Glutamate (R00986, EC 4.1.3.27). Catalysed by anthranilate synthase component I: trpE; anthranilate synthase component II: pabA.
(2) Anthranilate <=> N-(5-Phospho-D-ribosyl)anthranilate. N-(5-Phospho-D-ribosyl)anthranilate + Diphosphate <=> Anthranilate + 5-Phospho-alpha-D-ribose 1-diphosphate (R01073, EC 2.4.2.18). Catalysed by anthranilate phosphoribosyltransferase: trpD (acsn021_21970).
(3) N-(5-Phospho-D-ribosyl)anthranilate <=> 1-(2-Carboxyphenylamino)-1-deoxy-D-ribulose 5-phosphate (R03509, EC 5.3.1.24). Catalysed by phosphoribosylanthranilate isomerase: trpF (acsn021_21990).
(4) 1-(2-Carboxyphenylamino)-1-deoxy-D-ribulose 5-phosphate <=> Indoleglycerol phosphate. 1-(2-Carboxyphenylamino)-1-deoxy-D-ribulose 5-phosphate <=> Indoleglycerol phosphate + CO2 + H2O (R03508, EC 4.1.1.48). Catalysed by indole-3-glycerol phosphate synthase: trpC (acsn021_21980).
(5) Indoleglycerol phosphate <=> L-Tryptophan. L-Serine + Indoleglycerol phosphate <=> L-Tryptophan + D-Glyceraldehyde 3-phosphate + H2O (R02722, EC 4.2.1.20). Catalysed by tryptophan synthase alpha chain: trpA (acsn021_22010); tryptophan synthase beta chain: trpB (acsn021_22000).

De novo pyrimidine biosynthesis, glutamine (+ PRPP) => UMP (module M00051, complete in this genome)
(1) L-Glutamine <=> Carbamoyl phosphate. 2 ATP + L-Glutamine + HCO3- + H2O <=> 2 ADP + Orthophosphate + L-Glutamate + Carbamoyl phosphate (R00575, EC 6.3.5.5). Catalysed by carbamoyl-phosphate synthase large subunit: carB1 (acsn021_34510); carbamoyl-phosphate synthase small subunit: carA (acsn021_34520).
(2) Carbamoyl phosphate <=> N-Carbamoyl-L-aspartate. Carbamoyl phosphate + L-Aspartate <=> Orthophosphate + N-Carbamoyl-L-aspartate (R01397, EC 2.1.3.2). Catalysed by aspartate carbamoyltransferase catalytic subunit: pyrB (acsn021_27060); aspartate carbamoyltransferase regulatory subunit: pyrI (acsn021_27070).
(3) N-Carbamoyl-L-aspartate <=> (S)-Dihydroorotate. (S)-Dihydroorotate + H2O <=> N-Carbamoyl-L-aspartate (R01993, EC 3.5.2.3). Catalysed by dihydroorotase: pyrC (acsn021_33650).
(4) (S)-Dihydroorotate <=> Orotate. (S)-Dihydroorotate + NAD+ <=> Orotate + H+ + NADH (R01869, EC 1.3.1.14). Catalysed by dihydroorotate dehydrogenase electron transfer subunit: pyrK (acsn021_33550); dihydroorotate dehydrogenase (NAD+) catalytic subunit: pyrD (acsn021_33540).
(5) Orotate + 5-Phospho-alpha-D-ribose 1-diphosphate <=> Orotidine 5'-phosphate. Orotidine 5'-phosphate + Diphosphate <=> Orotate + 5-Phospho-alpha-D-ribose 1-diphosphate (R01870, EC 2.4.2.10). Catalysed by orotate phosphoribosyltransferase: pyrE (acsn021_33530).
(6) Orotidine 5'-phosphate <=> UMP. Orotidine 5'-phosphate <=> UMP + CO2 (R00965, EC 4.1.1.23). Catalysed by orotidine-5'-phosphate decarboxylase: pyrF (acsn021_33640).

Adenine ribonucleotide degradation, AMP => Urate (module M00958, complete in this genome)
(1) AMP <=> IMP. Reaction R00181. No gene is listed for this step.
(2) IMP <=> Inosine. IMP + H2O <=> Inosine + Orthophosphate (R01126, EC 3.1.3.5). Catalysed by 5'-nucleotidase: acsn021_11280; 5'-nucleotidase / UDP-sugar diphosphatase: acsn021_34180.
(3) From the substrate of step 1: AMP <=> Adenosine. AMP + H2O <=> Adenosine + Orthophosphate (R00183, EC 3.1.3.5). Catalysed by 5'-nucleotidase: acsn021_11280; 5'-nucleotidase / UDP-sugar diphosphatase: acsn021_34180.
(4) Adenosine <=> Inosine. Adenosine + H2O <=> Inosine + Ammonia (R01560, EC 3.5.4.4). Catalysed by purine-nucleoside/S-methyl-5'-thioadenosine phosphorylase / adenosine deaminase: ylmD (acsn021_26500).
